L-lysine degradation V in Pseudomonas putida KT2440
Subsystem of RA9 (SystemsBioinformatics/pub-data), a genome-scale metabolic model of Pseudomonas putida KT2440. It holds 4 reactions and 10 genes.

1. ketimine reductase;Delta1-piperideine-2-carboxylate reductase (RXN-8166), EC 1.5.1.1
   1-piperideine-2-carboxylate + NADH-P-OR-NOP + 2 H+ → L-pipecolate + NAD(P)+  (system)
   Genes: PP_4431

2. succinyl-CoA-glutarate CoA-transferase (RXN-14724), EC 2.8.3.13
   glutarate + succinyl-CoA → glutaryl-CoA + succinate  (system)
   Genes: PP_3393
   Evidence: PMID 1610380

3. alpha-aminoadipate aminotransferase;L-2-aminoadipate aminotransferase;2-aminoadipate-2-oxoglutarate aminotransferase (2-AMINOADIPATE-AMINOTRANSFERASE-RXN), EC 2.6.1.39
   2-oxoglutarate + L-2-aminoadipate ⇌ 2-oxoadipate + L-glutamate  (system)
   Genes: PP_1109 or PP_2542 or PP_2642 or PP_3544 or PP_4197 or PP_5275 or PP_5342

4. D-lysine oxidase (RXN-8163), EC 1.4.3.3
   D-lysine + oxygen + H2O → 6-amino-2-oxohexanoate + ammonium + hydrogen peroxide  (system)
   Genes: PP_3596

Genes: PP_4431, PP_3393, PP_1109, PP_2542, PP_2642, PP_3544, PP_4197, PP_5275, PP_5342, PP_3596